AGORA2 Escherichia coli H120: Valine, leucine, and isoleucine metabolism
Organism: Escherichia coli H120
30 reactions and 35 genes.

1. (2S)-alpha-Leucine 2,3-aminomutase (ALAM)
   L-leucine ⇌ (3R)-beta-Leucine  (cytosol)
   Genes: EREG_RS06350

2. dihydroxy-acid dehydratase (2,3-dihydroxy-3-methylbutanoate) (DHAD1), EC 4.2.1.9
   (R)-2,3-Dihydroxy-3-methylbutanoate → 3-methyl-2-oxobutanoate + H2O  (cytosol)
   Genes: 656383.3.4730.peg

3. 3-methyl-2-oxobutanoate synthase (3MOBS), EC 2.3.3.13, 4.1.3.12
   3-Carboxy-3-hydroxy-4-methylpentanoate + CoA + H+ ⇌ 3-methyl-2-oxobutanoate + Acetyl-CoA + H2O  (cytosol)
   Genes: 656383.3.2798.peg

4. Valine Transaminase (VALTA), EC 2.6.1.42, 2.6.1.6
   2-Oxoglutarate + L-valine ⇌ 3-methyl-2-oxobutanoate + L-glutamate  (cytosol)
   Genes: 656383.3.4731_18.peg

5. Valine-pyruvate aminotransferase, reversible (VPAMTr), EC 2.6.1.66
   Pyruvate + L-valine ⇌ 3-methyl-2-oxobutanoate + L-alanine  (cytosol)
   Genes: 656383.3.3977.peg

6. Isoleucine Transaminase (ILETA), EC 2.6.1.42
   2-Oxoglutarate + L-isoleucine ⇌ 3-methyl-2-oxopentanoate + L-glutamate  (cytosol)
   Genes: 656383.3.4731_18.peg

7. 2-oxoisovalerate dehydrogenase (acylating; 3-methyl-2-oxopentanoate) (OIVD3), EC 1.2.1.25
   3-methyl-2-oxopentanoate + CoA + NAD+ → 2-methylbutanoyl-CoA(4-) + CO2 + NADH  (cytosol)

8. Leucine Transaminase (LEUTA), EC 2.6.1.42, 2.6.1.6, 2.6.1.67
   2-Oxoglutarate + L-leucine ⇌ 4-methyl-2-oxopentanoate + L-glutamate  (cytosol)
   Genes: 656383.3.4731_18.peg

9. 2-oxoisovalerate dehydrogenase (acylating; 4-methyl-2-oxopentaoate) (OIVD1r), EC 1.2.1.25
   4-methyl-2-oxopentanoate + CoA + NAD+ ⇌ CO2 + Isovaleryl-CoA + NADH  (cytosol)

10. 3 hydroxyisobutyrate dehydrogenase (HIBD), EC 1.1.1.31
   3-hydroxy-2-methylpropanoate + NAD+ → 2-methyl-3-oxopropanoate + H+ + NADH  (cytosol)
   Genes: EREG_RS01835 or EREG_RS06010

11. (2R,3S)-3-methylmalate:NAD+ oxidoreductase (IPMD2)
   D-erythro-3-Methylmalate + NAD+ → 2-Oxobutanoate + CO2 + NADH  (cytosol)
   Genes: 656383.3.2797.peg

12. (S)-2-Aceto-2-hydroxybutanoate pyruvate-lyase (carboxylating) (ACHBPL), EC 2.2.1.6
   2-Oxobutanoate + Hydroxy ethyl Thiamin diphosphate ⇌ (S)-2-Aceto-2-hydroxybutanoate + Thiamine diphosphate  (cytosol)
   Genes: 656383.3.2801_6.peg or 656383.3.2802_7.peg or 656383.3.4372_7.peg or 656383.3.4373_6.peg or 656383.3.4732_7.peg or 656383.3.4733_6.peg

13. (S)-2-Aceto-2-hydroxybutanoate isomerase (2AHBUTI), EC 1.1.1.86, 5.4.99.3
   (S)-2-Aceto-2-hydroxybutanoate ⇌ (R)-3-Hydroxy-3-methyl-2-oxopentanoate  (cytosol)
   Genes: (EREG_RS01480 or WP_001296985.1) or (WP_001296985.1 or EREG_RS01480)

14. (R)-2,3-Dihydroxy-3-methylpentanoate:NADP+ oxidoreductase (23DHMPO), EC 1.1.1.86
   (R)-2,3-Dihydroxy-3-methylpentanoate + NADP+ ⇌ (R)-3-Hydroxy-3-methyl-2-oxopentanoate + H+ + NADPH  (cytosol)
   Genes: (EREG_RS01480 or WP_001296985.1) or (WP_001296985.1 or EREG_RS01480)

15. ketol-acid reductoisomerase (2-Acetolactate) (KARA2), EC 1.1.1.86
   (S)-2-Aceto-2-hydroxybutanoate + H+ + NADPH ⇌ (R)-2,3-Dihydroxy-3-methylpentanoate + NADP+  (cytosol)
   Genes: 656383.3.4727.peg

16. Dihydroxy-acid dehydratase (2,3-dihydroxy-3-methylpentanoate) (DHAD2), EC 4.2.1.9
   (R)-2,3-Dihydroxy-3-methylpentanoate → 3-methyl-2-oxopentanoate + H2O  (cytosol)
   Genes: 656383.3.4730.peg

17. pyruvatethiamin diphosphate acetaldehydetransferase (ACLS_a), EC 2.2.1.6
   H+ + Pyruvate + Thiamine diphosphate → CO2 + Hydroxy ethyl Thiamin diphosphate  (cytosol)
   Genes: ((EREG_RS10260 or EREG_RS01455 or WP_001252744.1 or EREG_RS03020) and (EREG_RS10265 or EREG_RS01450 or EREG_RS03015)) or (WP_000003820.1 or EREG_RS10095) or WP_000168480.1

18. 2-Acetolactate pyruvate-lyase (carboxylating) (ACLS_b), EC 2.2.1.6
   (S)-2-Acetolactate + Thiamine diphosphate ⇌ Hydroxy ethyl Thiamin diphosphate + Pyruvate  (cytosol)
   Genes: 656383.3.2801_6.peg or 656383.3.2802_7.peg or 656383.3.4372_7.peg or 656383.3.4373_6.peg or 656383.3.4732_7.peg or 656383.3.4733_6.peg

19. acetolactate synthase (ACLS), EC 2.2.1.6
   H+ + 2 Pyruvate → (S)-2-Acetolactate + CO2  (cytosol)
   Genes: WP_000168480.1

20. (S)-2-Acetolactate isomerase (ALACI), EC 5.4.99.3, 1.1.1.86
   (S)-2-Acetolactate ⇌ 2-Oxo-3-hydroxyisovalerate  (cytosol)
   Genes: 656383.3.4727.peg

21. ketol-acid reductoisomerase (2,3-dihydroxy-3-methylbutanoate) (KARA3), EC 1.1.1.86
   (R)-2,3-Dihydroxy-3-methylbutanoate + NADP+ ⇌ 2-Oxo-3-hydroxyisovalerate + H+ + NADPH  (cytosol)
   Genes: 656383.3.4727.peg

22. ketol-acid reductoisomerase (2,3-dihydroxy-3-methylbutanoate) (KARA1), EC 1.1.1.86
   (R)-2,3-Dihydroxy-3-methylbutanoate + NADP+ ⇌ (S)-2-Acetolactate + H+ + NADPH  (cytosol)
   Genes: 656383.3.4727.peg

23. Lipoamide synthase (LPAMS), EC 1.2.4.1
   S-Acetyldihydrolipoamide + Thiamine diphosphate → Hydroxy ethyl Thiamin diphosphate + lipoamide  (cytosol)
   Genes: EREG_RS10095 or WP_000003820.1

24. 3-isopropylmalate dehydrogenase (EC 1.1.1.85) (IPMDr)
   3-Carboxy-2-hydroxy-4-methylpentanoate + NAD+ ⇌ 3-Carboxy-4-methyl-2-oxopentanoate + H+ + NADH  (cytosol)
   Genes: 656383.3.2797.peg

25. 2-Oxo-4-methyl-3-carboxypentanoate decarboxylation (OMCDC), EC 1.1.1.85
   3-Carboxy-4-methyl-2-oxopentanoate + H+ → 4-methyl-2-oxopentanoate + CO2  (cytosol)

26. 3-isopropylmalate dehydratase (IPPMIa), EC 4.2.1.33
   3-Carboxy-2-hydroxy-4-methylpentanoate ⇌ 2-Isopropylmaleate + H2O  (cytosol)
   Genes: 656383.3.2795_16.peg or 656383.3.2796_15.peg

27. 2-isopropylmalate hydratase (IPPMIb), EC 4.2.1.33
   2-Isopropylmaleate + H2O ⇌ 3-Carboxy-3-hydroxy-4-methylpentanoate  (cytosol)
   Genes: 656383.3.2795_16.peg or 656383.3.2796_15.peg

28. 2-Methylacetyl-CoA thiolase (MACCOAT), EC 2.3.1.16
   2-methylacetoacetyl-CoA(4-) + CoA → Acetyl-CoA + Propanoyl-CoA  (cytosol)
   Genes: EREG_RS06005 or EREG_RS01830 or WP_000438743.1 or WP_000531953.1

29. Methylmalonyl Coenzyme A Decarboxylase (MMCD), EC 4.1.1.9
   H+ + (S)-methylmalonyl-CoA(5-) → CO2 + Propanoyl-CoA  (cytosol)
   Genes: WP_000122080.1 or EREG_RS14285

30. (2R,3S)-2-methylmalyl-CoA hydro-lyase (2-methylfumaryl-CoA-forming) (MMCOAHL)
   L-erythro-3-Methylmalyl-CoA ⇌ H2O + H+ + Mesaconyl-CoA  (cytosol)
   Genes: EREG_RS01835 or EREG_RS06010